Pathway: Biosynthesis of secondary metabolites - Lysobacter soyae (part 2 of 2)
KEGG pathway lsy01110
Organism: Lysobacter soyae (Prokaryotes > Bacteria > other Gammaproteobacteria > Lysobacter)
Projected from a reference pathway through KEGG orthologs, so not all of it need apply to this organism.
Only part of this genome's gene assignments is listed here.

## Further reactions
- (R)-Pantoate + beta-Alanine <=> Pantothenate. ATP + (R)-Pantoate + beta-Alanine <=> AMP + Diphosphate + Pantothenate (R02473, EC 6.3.2.1). Catalysed by pantoate--beta-alanine ligase: panC (H8L67_05285).
- L-Homoserine <=> O-Phospho-L-homoserine. ATP + L-Homoserine <=> ADP + O-Phospho-L-homoserine (R01771, EC 2.7.1.39). Catalysed by homoserine kinase: H8L67_01790.
- Phenylpyruvate <=> L-Phenylalanine. L-Phenylalanine + 2-Oxoglutarate <=> Phenylpyruvate + L-Glutamate (R00694, EC 2.6.1.9). Catalysed by histidinol-phosphate aminotransferase: hisC.
- O-Acetyl-L-serine + Hydrogen sulfide <=> L-Cysteine. O-Acetyl-L-serine + Hydrogen sulfide <=> L-Cysteine + Acetate (R00897, EC 2.5.1.47). Catalysed by cysteine synthase: cysK (H8L67_02505).
- L-Glutamate + L-Cysteine => gamma-L-Glutamyl-L-cysteine. ATP + L-Glutamate + L-Cysteine <=> ADP + Orthophosphate + gamma-L-Glutamyl-L-cysteine (R00894, EC 6.3.2.2). Catalysed by glutamate---cysteine ligase: H8L67_10190.
- trans,trans-Farnesyl diphosphate <=> di-trans,poly-cis-Undecaprenyl diphosphate. trans,trans-Farnesyl diphosphate + 8 Isopentenyl diphosphate <=> di-trans,poly-cis-Undecaprenyl diphosphate + 8 Diphosphate (R06447, EC 2.5.1.31). Catalysed by undecaprenyl diphosphate synthase: uppS (H8L67_07785).
- Acyl-carrier protein + Malonyl-CoA <=> Malonyl-[acyl-carrier protein]. Malonyl-CoA + Acyl-carrier protein <=> CoA + Malonyl-[acyl-carrier protein] (R01626, EC 2.3.1.39). Catalysed by [acyl-carrier-protein] S-malonyltransferase: fabD (H8L67_06280).
- Acetyl-CoA <=> Malonyl-CoA. ATP + Acetyl-CoA + HCO3- <=> ADP + Orthophosphate + Malonyl-CoA (R00742, EC 6.4.1.2). Catalysed by acetyl-CoA carboxylase, biotin carboxylase subunit: accC (H8L67_09675); acetyl-CoA carboxylase carboxyl transferase subunit beta: accD (H8L67_05430); acetyl-CoA carboxylase biotin carboxyl carrier protein: accB (H8L67_09670).
- Acetate <=> Acetyl-CoA. ATP + Acetate + CoA <=> AMP + Diphosphate + Acetyl-CoA (R00235, EC 6.2.1.1). Catalysed by acetyl-CoA synthetase: acs (H8L67_01485).
- Malonyl-CoA <=> Dodecanoyl-[acyl-carrier protein]. Malonyl-CoA + Acetyl-CoA <=> Dodecanoyl-[acyl-carrier protein] (R11671). Catalysed by 3-oxoacyl-[acyl-carrier protein] reductase: fabG (H8L67_01625), fabG (H8L67_06275); [acyl-carrier-protein] S-malonyltransferase: fabD.
- Pyruvate <=> Phosphoenolpyruvate. ATP + Pyruvate + H2O <=> AMP + Phosphoenolpyruvate + Orthophosphate (R00199, EC 2.7.9.2). Catalysed by pyruvate, water dikinase: ppsA (H8L67_05005).
- Pyruvate <=> Phosphoenolpyruvate. ATP + Pyruvate <=> ADP + Phosphoenolpyruvate (R00200, EC 2.7.1.40). Catalysed by pyruvate kinase: pyk (H8L67_02475).
- Pyruvate <=> Acetyl-CoA. Pyruvate + CoA + NAD+ <=> Acetyl-CoA + CO2 + NADH + H+ (R00209, EC 1.2.1.104). Catalysed by pyruvate dehydrogenase E1 component: aceE (H8L67_01735); dihydrolipoyl dehydrogenase: lpdA.
- L-Tyrosine <=> 3-(4-Hydroxyphenyl)pyruvate. L-Tyrosine + 2-Oxoglutarate <=> 3-(4-Hydroxyphenyl)pyruvate + L-Glutamate (R00734, EC 2.6.1.9). Catalysed by histidinol-phosphate aminotransferase: hisC.
- Dimethylallyl diphosphate <=> tRNA containing 6-isopentenyladenosine. Dimethylallyl diphosphate + tRNA adenine <=> Diphosphate + tRNA containing 6-isopentenyladenosine (R01122, EC 2.5.1.75). Catalysed by tRNA dimethylallyltransferase: miaA (H8L67_07015).
- Dimethylallyl diphosphate <=> 1-Hydroxy-2-methyl-2-butenyl 4-diphosphate. Dimethylallyl diphosphate + 2 Oxidized ferredoxin + H2O <=> 1-Hydroxy-2-methyl-2-butenyl 4-diphosphate + 2 Reduced ferredoxin + 2 H+ (R08210, EC 1.17.7.4). Catalysed by 4-hydroxy-3-methylbut-2-en-1-yl diphosphate reductase: ispH.
- Menaquinone <=> Menaquinol. Menaquinone + H+ + NADH <=> Menaquinol + NAD+ (R02964, EC 1.6.5.2). Catalysed by NAD(P)H dehydrogenase (quinone): wrbA (H8L67_03210).
- Phylloquinol <=> Phylloquinone. Phylloquinone + NADH + H+ <=> Phylloquinol + NAD+ (R03816, EC 1.6.5.2). Catalysed by NAD(P)H dehydrogenase (quinone): wrbA.
- 2-Oxoglutarate <=> Succinyl-CoA. 2-Oxoglutarate + CoA + NAD+ <=> Succinyl-CoA + CO2 + NADH + H+ (R08549, EC 1.2.1.105). Catalysed by dihydrolipoyl dehydrogenase: lpdA; 2-oxoglutarate dehydrogenase E2 component (dihydrolipoamide succinyltransferase): sucB (H8L67_05695).
- Uroporphyrinogen I <=> Coproporphyrinogen I. Uroporphyrinogen I <=> Coproporphyrinogen I + 4 CO2 (R04972, EC 4.1.1.37). Catalysed by uroporphyrinogen decarboxylase: hemE.
- Heme <=> Heme O. Heme + H2O + trans,trans-Farnesyl diphosphate <=> Heme O + Diphosphate (R07411, EC 2.5.1.141). Catalysed by heme o synthase: cyoE (H8L67_10285).
- 3-Phospho-D-glycerate <=> 3-Phosphonooxypyruvate. 3-Phospho-D-glycerate + NAD+ <=> 3-Phosphonooxypyruvate + NADH + H+ (R01513, EC 1.1.1.95). Catalysed by D-3-phosphoglycerate dehydrogenase / 2-oxoglutarate reductase: serA (H8L67_01055).
- O-Phospho-L-serine <=> 3-Phosphonooxypyruvate. O-Phospho-L-serine + 2-Oxoglutarate <=> 3-Phosphonooxypyruvate + L-Glutamate (R04173, EC 2.6.1.52). Catalysed by phosphoserine aminotransferase: serC (H8L67_04965).
- 2-Phospho-D-glycerate <=> Phosphoenolpyruvate. 2-Phospho-D-glycerate <=> Phosphoenolpyruvate + H2O (R00658, EC 4.2.1.11). Catalysed by enolase 1/2/3: eno (H8L67_07095).
- 2-Phospho-D-glycerate <=> 3-Phospho-D-glycerate (R01518, EC 5.4.2.12). Catalysed by 2,3-bisphosphoglycerate-independent phosphoglycerate mutase: gpmI (H8L67_01370).
- Ammonia <=> L-Glutamine. L-Glutamine + H2O <=> L-Glutamate + Ammonia (R00256, EC 6.3.5.5). Catalysed by carbamoyl-phosphate synthase large subunit: carB; carbamoyl-phosphate synthase small subunit: carA.
- L-Proline <=> (S)-1-Pyrroline-5-carboxylate. L-Proline + NAD+ <=> (S)-1-Pyrroline-5-carboxylate + NADH + H+ (R01248, EC 1.5.1.2). Catalysed by pyrroline-5-carboxylate reductase: proC (H8L67_02825).
- L-Proline <=> (S)-1-Pyrroline-5-carboxylate. L-Proline + NADP+ <=> (S)-1-Pyrroline-5-carboxylate + NADPH + H+ (R01251, EC 1.5.1.2). Catalysed by pyrroline-5-carboxylate reductase: proC.
- L-Proline <=> (S)-1-Pyrroline-5-carboxylate. L-Proline + Quinone <=> (S)-1-Pyrroline-5-carboxylate + Hydroquinone (R01253, EC 1.5.5.2). Catalysed by RHH-type transcriptional regulator, proline utilization regulon repressor / proline dehydrogenase / delta 1-pyrroline-5-carboxylate dehydrogenase: putA (H8L67_10335).
- CDP-diacylglycerol <=> Phosphatidylserine. CDP-diacylglycerol + L-Serine <=> CMP + Phosphatidylserine (R01800, EC 2.7.8.8). Catalysed by CDP-diacylglycerol---serine O-phosphatidyltransferase: pssA (H8L67_05590), pssA (H8L67_09020).
- Phosphatidylserine <=> Phosphatidylethanolamine. Phosphatidylserine <=> Phosphatidylethanolamine + CO2 (R02055, EC 4.1.1.65). Catalysed by phosphatidylserine decarboxylase: asd (H8L67_05385).
- ADP <=> ATP. ATP + NDP <=> ADP + Nucleoside triphosphate (R00331, EC 2.7.4.6). Catalysed by nucleoside-diphosphate kinase: ndk (H8L67_04745).
- N-Acetyl-L-glutamate 5-semialdehyde <=> N-Acetyl-L-glutamate 5-phosphate. N-Acetyl-L-glutamate 5-semialdehyde + Orthophosphate + NADP+ <=> N-Acetyl-L-glutamate 5-phosphate + NADPH + H+ (R03443, EC 1.2.1.38). Catalysed by N-acetyl-gamma-glutamyl-phosphate reductase: argC (H8L67_04105).
- S-Adenosylmethioninamine + Putrescine <=> Spermidine. S-Adenosylmethioninamine + Putrescine <=> 5'-Methylthioadenosine + Spermidine (R01920, EC 2.5.1.16). Catalysed by spermidine synthase: speE (H8L67_01230).
- sn-Glycerol 3-phosphate <=> Glycerone phosphate. sn-Glycerol 3-phosphate + NAD+ <=> Glycerone phosphate + NADH + H+ (R00842, EC 1.1.1.94). Catalysed by glycerol-3-phosphate dehydrogenase (NAD(P)+): H8L67_00305.
- sn-Glycerol 3-phosphate <=> Glycerone phosphate. sn-Glycerol 3-phosphate + NADP+ <=> Glycerone phosphate + NADPH + H+ (R00844, EC 1.1.1.94). Catalysed by glycerol-3-phosphate dehydrogenase (NAD(P)+): H8L67_00305.
- sn-Glycerol 3-phosphate <=> 1-Acyl-sn-glycerol 3-phosphate. sn-Glycerol 3-phosphate + Acyl-CoA <=> 1-Acyl-sn-glycerol 3-phosphate + CoA (R00851, EC 2.3.1.15). Catalysed by glycerol-3-phosphate O-acyltransferase: plsB (H8L67_01425).
- D-Ribulose 5-phosphate <=> D-Xylulose 5-phosphate (R01529, EC 5.1.3.1). Catalysed by ribulose-phosphate 3-epimerase: rpe (H8L67_09260).
- 2-Polyprenyl-6-methoxyphenol <=> 2-Polyprenyl-6-methoxy-1,4-benzoquinone. 2-Polyprenyl-6-methoxyphenol + Oxygen <=> 2-Polyprenyl-6-methoxy-1,4-benzoquinone + H2O (R08773, EC 1.14.13.-). Catalysed by 2-octaprenyl-6-methoxyphenol hydroxylase: ubiH.
- 2-Polyprenyl-6-methoxy-1,4-benzoquinone <=> 2-Polyprenyl-3-methyl-6-methoxy-1,4-benzoquinone. 2-Polyprenyl-6-methoxy-1,4-benzoquinone + S-Adenosyl-L-methionine <=> 2-Polyprenyl-3-methyl-6-methoxy-1,4-benzoquinone + S-Adenosyl-L-homocysteine (R08774). Catalysed by demethylmenaquinone methyltransferase / 2-methoxy-6-polyprenyl-1,4-benzoquinol methylase: ubiE.
- 2-Polyprenyl-3-methyl-6-methoxy-1,4-benzoquinone <=> 2-Polyprenyl-3-methyl-5-hydroxy-6-methoxy-1,4-benzoquinone. 2-Polyprenyl-3-methyl-6-methoxy-1,4-benzoquinone + Reduced acceptor + Oxygen <=> 2-Polyprenyl-3-methyl-5-hydroxy-6-methoxy-1,4-benzoquinone + Acceptor + H2O (R08775, EC 1.14.13.-). Catalysed by 3-demethoxyubiquinol 3-hydroxylase: coq7.
- D-Glyceraldehyde 3-phosphate <=> Glycerone phosphate (R01015, EC 5.3.1.1). Catalysed by triosephosphate isomerase (TIM): tpiA (H8L67_05445).
- D-Glyceraldehyde 3-phosphate <=> 3-Phospho-D-glyceroyl phosphate. D-Glyceraldehyde 3-phosphate + Orthophosphate + NAD+ <=> 3-Phospho-D-glyceroyl phosphate + NADH + H+ (R01061, EC 1.2.1.12). Catalysed by glyceraldehyde 3-phosphate dehydrogenase (phosphorylating): gap (H8L67_02455).
- D-Glyceraldehyde 3-phosphate + D-Fructose 6-phosphate <=> D-Erythrose 4-phosphate + D-Xylulose 5-phosphate. D-Fructose 6-phosphate + D-Glyceraldehyde 3-phosphate <=> D-Erythrose 4-phosphate + D-Xylulose 5-phosphate (R01067, EC 2.2.1.1). Catalysed by transketolase: tkt (H8L67_02425).
- D-Glyceraldehyde 3-phosphate + Sedoheptulose 7-phosphate <=> D-Xylulose 5-phosphate + D-Ribose 5-phosphate. Sedoheptulose 7-phosphate + D-Glyceraldehyde 3-phosphate <=> D-Ribose 5-phosphate + D-Xylulose 5-phosphate (R01641, EC 2.2.1.1). Catalysed by transketolase: tkt.
- D-Ribose 5-phosphate <=> D-Ribulose 5-phosphate (R01056, EC 5.3.1.6). Catalysed by ribose 5-phosphate isomerase A: rpiA (H8L67_09835).
- 2-Oxoadipate <=> Glutaryl-CoA. 2-Oxoadipate + CoA + NAD+ <=> Glutaryl-CoA + CO2 + NADH + H+ (R01933, EC 1.2.1.-). Catalysed by dihydrolipoyl dehydrogenase: lpdA; 2-oxoglutarate dehydrogenase E2 component (dihydrolipoamide succinyltransferase): sucB.
- Indole <=> L-Tryptophan. L-Serine + Indole <=> L-Tryptophan + H2O (R00674, EC 4.2.1.20). Catalysed by tryptophan synthase alpha chain: trpA.
- S-Adenosyl-L-methionine <=> S-Adenosylmethioninamine. S-Adenosyl-L-methionine + H+ <=> S-Adenosylmethioninamine + CO2 (R00178, EC 4.1.1.50). Catalysed by S-adenosylmethionine decarboxylase: speD (H8L67_09235).
- L-Arginine <=> Urea + L-Ornithine. L-Arginine + H2O <=> L-Ornithine + Urea (R00551, EC 3.5.3.1). Catalysed by arginase: rocF (H8L67_09355).
- L-Arginine <=> Agmatine. L-Arginine <=> Agmatine + CO2 (R00566, EC 4.1.1.19). Catalysed by arginine decarboxylase: speA (H8L67_01235).
- alpha-D-Glucose 6-phosphate <=> beta-D-Glucose 6-phosphate (R02739, EC 5.3.1.9). Catalysed by glucose-6-phosphate isomerase: pgi (H8L67_05295).
- alpha-D-Glucose 6-phosphate <=> beta-D-Fructose 6-phosphate (R02740, EC 5.3.1.9). Catalysed by glucose-6-phosphate isomerase: pgi.
- alpha-D-Glucose 6-phosphate <=> D-Fructose 6-phosphate (R13199, EC 5.3.1.9). Catalysed by glucose-6-phosphate isomerase: pgi.
- D-Glucose 6-phosphate <=> D-Fructose 6-phosphate (R00771, EC 5.3.1.9). Catalysed by glucose-6-phosphate isomerase: pgi.
- O-Succinyl-L-homoserine <=> Succinate + L-Cystathionine. O-Succinyl-L-homoserine + L-Cysteine <=> L-Cystathionine + Succinate (R03260, EC 2.5.1.48). Catalysed by cystathionine gamma-synthase: metB (H8L67_02760).
- Succinate <=> Succinyl-CoA. ATP + Succinate + CoA <=> ADP + Orthophosphate + Succinyl-CoA (R00405, EC 6.2.1.5). Catalysed by succinyl-CoA synthetase alpha subunit: sucD (H8L67_08700); succinyl-CoA synthetase beta subunit: sucC (H8L67_08705).
- Succinate <=> Fumarate. Quinone + Succinate <=> Hydroquinone + Fumarate (R02164, EC 1.3.5.1). Catalysed by succinate dehydrogenase flavoprotein subunit: sdhA (H8L67_06840); succinate dehydrogenase iron-sulfur subunit: H8L67_06835; succinate dehydrogenase cytochrome b subunit: sdhC (H8L67_06850); succinate dehydrogenase membrane anchor subunit: sdhD (H8L67_06845).
- L-Threonine <=> Glycine. L-Threonine <=> Glycine + Acetaldehyde (R00751, EC 4.1.2.48). Catalysed by threonine aldolase: ltaE (H8L67_01555).
- Fe-coproporphyrin III <=> Coproporphyrin III. Fe-coproporphyrin III + 2 H+ <=> Coproporphyrin III + Fe2+ (R11329, EC 4.99.1.9). Catalysed by protoporphyrin/coproporphyrin ferrochelatase: hemH.
- Aminofructose 6-phosphate <=> Iminoerythrose 4-phosphate. Aminofructose 6-phosphate + D-Ribose 5-phosphate <=> Iminoerythrose 4-phosphate + Sedoheptulose 7-phosphate (R06590, EC 2.2.1.1). Catalysed by transketolase: tkt.
- IMP <=> 1-(5'-Phosphoribosyl)-5-formamido-4-imidazolecarboxamide. IMP + H2O <=> 1-(5'-Phosphoribosyl)-5-formamido-4-imidazolecarboxamide (R01127, EC 3.5.4.10). Catalysed by phosphoribosylaminoimidazolecarboxamide formyltransferase / IMP cyclohydrolase: purH (H8L67_09865).
- IMP <=> Xanthosine 5'-phosphate. IMP + NAD+ + H2O <=> Xanthosine 5'-phosphate + NADH + H+ (R01130, EC 1.1.1.205). Catalysed by IMP dehydrogenase: guaB (H8L67_04790).
- Xanthosine 5'-phosphate <=> Xanthosine. Xanthosine 5'-phosphate + H2O <=> Xanthosine + Orthophosphate (R02719, EC 3.1.3.5). Catalysed by 5'/3'-nucleotidase: surE (H8L67_07065).
- Sulfate <=> Adenylyl sulfate. ATP + Sulfate <=> Diphosphate + Adenylyl sulfate (R00529, EC 2.7.7.4). Catalysed by bifunctional enzyme CysN/CysC: cysC (H8L67_05805); sulfate adenylyltransferase subunit 2: cysD (H8L67_05810).
- L-Asparagine <=> L-Aspartate. ATP + L-Aspartate + L-Glutamine + H2O <=> AMP + Diphosphate + L-Asparagine + L-Glutamate (R00578, EC 6.3.5.4). Catalysed by asparagine synthase (glutamine-hydrolysing): asnB (H8L67_07715).
- 5-Phosphoribosylamine <=> 5-Phospho-alpha-D-ribose 1-diphosphate. 5-Phosphoribosylamine + Diphosphate + L-Glutamate <=> L-Glutamine + 5-Phospho-alpha-D-ribose 1-diphosphate + H2O (R01072, EC 2.4.2.14). Catalysed by amidophosphoribosyltransferase: purF (H8L67_04035).
- 5-Phosphoribosylamine <=> 5'-Phosphoribosylglycinamide. ATP + 5-Phosphoribosylamine + Glycine <=> ADP + Orthophosphate + 5'-Phosphoribosylglycinamide (R04144, EC 6.3.4.13). Catalysed by phosphoribosylamine---glycine ligase: purD (H8L67_09870).
- 5'-Phosphoribosylglycinamide <=> 5'-Phosphoribosyl-N-formylglycinamide. 10-Formyltetrahydrofolate + 5'-Phosphoribosylglycinamide <=> Tetrahydrofolate + 5'-Phosphoribosyl-N-formylglycinamide (R04325, EC 2.1.2.2). Catalysed by phosphoribosylglycinamide formyltransferase 1: purN (H8L67_08400).
- 5'-Phosphoribosyl-N-formylglycinamide <=> 2-(Formamido)-N1-(5'-phosphoribosyl)acetamidine. ATP + 5'-Phosphoribosyl-N-formylglycinamide + L-Glutamine + H2O <=> ADP + Orthophosphate + 2-(Formamido)-N1-(5'-phosphoribosyl)acetamidine + L-Glutamate (R04463, EC 6.3.5.3). Catalysed by phosphoribosylformylglycinamidine synthase: purL (H8L67_08965).
- 2-(Formamido)-N1-(5'-phosphoribosyl)acetamidine <=> Aminoimidazole ribotide. ATP + 2-(Formamido)-N1-(5'-phosphoribosyl)acetamidine <=> ADP + Orthophosphate + Aminoimidazole ribotide (R04208, EC 6.3.3.1). Catalysed by phosphoribosylformylglycinamidine cyclo-ligase: purM (H8L67_08395).
- 5-Carboxyamino-1-(5-phospho-D-ribosyl)imidazole <=> 1-(5-Phospho-D-ribosyl)-5-amino-4-imidazolecarboxylate (R07405, EC 5.4.99.18). Catalysed by 5-(carboxyamino)imidazole ribonucleotide mutase: purE (H8L67_08095).
- 1-(5'-Phosphoribosyl)-5-amino-4-(N-succinocarboxamide)-imidazole <=> 1-(5'-Phosphoribosyl)-5-amino-4-imidazolecarboxamide. 1-(5'-Phosphoribosyl)-5-amino-4-(N-succinocarboxamide)-imidazole <=> Fumarate + 1-(5'-Phosphoribosyl)-5-amino-4-imidazolecarboxamide (R04559, EC 4.3.2.2). Catalysed by adenylosuccinate lyase: purB (H8L67_05735).
- 1-(5'-Phosphoribosyl)-5-amino-4-imidazolecarboxamide <=> 1-(5'-Phosphoribosyl)-5-formamido-4-imidazolecarboxamide. 10-Formyltetrahydrofolate + 1-(5'-Phosphoribosyl)-5-amino-4-imidazolecarboxamide <=> Tetrahydrofolate + 1-(5'-Phosphoribosyl)-5-formamido-4-imidazolecarboxamide (R04560, EC 2.1.2.3). Catalysed by phosphoribosylaminoimidazolecarboxamide formyltransferase / IMP cyclohydrolase: purH.
- 5'-Phosphoribosylglycinamide <=> 5'-Phosphoribosyl-N-formylglycinamide. Formate + ATP + 5'-Phosphoribosylglycinamide <=> ADP + Orthophosphate + 5'-Phosphoribosyl-N-formylglycinamide (R06974, EC 6.3.1.21). Catalysed by phosphoribosylglycinamide formyltransferase 2: purT (H8L67_04535).
- 2-Octaprenyl-6-methoxy-1,4-benzoquinone <=> 2-Octaprenyl-3-methyl-6-methoxy-1,4-benzoquinone. 2-Octaprenyl-6-methoxy-1,4-benzoquinone + S-Adenosyl-L-methionine <=> 2-Octaprenyl-3-methyl-6-methoxy-1,4-benzoquinone + S-Adenosyl-L-homocysteine (R04990). Catalysed by demethylmenaquinone methyltransferase / 2-methoxy-6-polyprenyl-1,4-benzoquinol methylase: ubiE.
- 2-Octaprenyl-3-methyl-5-hydroxy-6-methoxy-1,4-benzoquinone <=> Ubiquinone-8. 2-Octaprenyl-3-methyl-5-hydroxy-6-methoxy-1,4-benzoquinone + S-Adenosyl-L-methionine <=> Ubiquinone-8 + S-Adenosyl-L-homocysteine (R05614, EC 2.1.1.64). Catalysed by 2-polyprenyl-6-hydroxyphenyl methylase / 3-demethylubiquinone-9 3-methyltransferase: ubiG.
- UDP-glucose <=> D-Glucose 1-phosphate. UTP + D-Glucose 1-phosphate <=> Diphosphate + UDP-glucose (R00289, EC 2.7.7.9). Catalysed by UTP--glucose-1-phosphate uridylyltransferase: galU (H8L67_10015).
- (S)-3-Methyl-2-oxopentanoic acid + Enzyme N6-(lipoyl)lysine <=> [Dihydrolipoyllysine-residue (2-methylpropanoyl)transferase] S-(2-methylbutanoyl)dihydrolipoyllysine + CO2 (R04225, EC 1.2.4.4). Catalysed by 2-oxoisovalerate dehydrogenase E1 component subunit alpha: pdhA (H8L67_09320).
- Enzyme N6-(dihydrolipoyl)lysine + NAD+ <=> Enzyme N6-(lipoyl)lysine + NADH + H+ (R07618, EC 1.8.1.4). Catalysed by dihydrolipoyl dehydrogenase: lpdA.

## Other genes on the map
- H8L67_04675: carbon-nitrogen hydrolase [K12251; EC 3.5.1.53]

## Modules complete in this genome
- Shikimate pathway, phosphoenolpyruvate + erythrose-4P => chorismate (M00022)
- Tryptophan biosynthesis, chorismate => tryptophan (M00023)
- Riboflavin biosynthesis, plants and bacteria, GTP => riboflavin/FMN/FAD (M00125)
- Histidine biosynthesis, PRPP => histidine (M00026)
- Glyoxylate cycle (M00012)
- Heme biosynthesis, plants and bacteria, glutamate => heme (M00121)
- dTDP-L-Rha biosynthesis, Glc-1P => dTDP-L-Rha (M00793)
